# Cardiolipin Biosynthesis CL(16:1(8Z)/16:0/18:1(8Z)/16:1(8Z)) (SMP0640119)

Organism: Rattus norvegicus
Category: Metabolite Pathway / Metabolic
Propagated by homology from SMP0209272

## Description
Cardiolipin (CL) is an important component of the inner mitochondrial membrane where it constitutes about 20% of the total lipid composition. It is essential for the optimal function of numerous enzymes that are involved in mitochondrial energy metabolism (Wikipedia). Cardiolipin biosynthesis occurs mainly in the mitochondria, but there also exists an alternative synthesis route for CDP-diacylglycerol that takes place in the endoplasmic reticulum. This second route may supplement this pathway. All membrane-localized enzymes are coloured dark green in the image. First, dihydroxyacetone phosphate (or glycerone phosphate) from glycolysis is used by the cytosolic enzyme glycerol-3-phosphate dehydrogenase [NAD(+)] to synthesize sn-glycerol 3-phosphate. Second, the mitochondrial outer membrane enzyme glycerol-3-phosphate acyltransferase esterifies an acyl-group to the sn-1 position of sn-glycerol 3-phosphate to form 1-acyl-sn-glycerol 3-phosphate (lysophosphatidic acid or LPA). Third, the enzyme 1-acyl-sn-glycerol-3-phosphate acyltransferase converts LPA into phosphatidic acid (PA or 1,2-diacyl-sn-glycerol 3-phosphate) by esterifying an acyl-group to the sn-2 position of the glycerol backbone. PA is then transferred to the inner mitochondrial membrane to continue cardiolipin synthesis. Fourth, magnesium-dependent phosphatidate cytidylyltransferase catalyzes the conversion of PA into CDP-diacylglycerol. Fifth, CDP-diacylglycerol--glycerol-3-phosphate 3-phosphatidyltransferase synthesizes phosphatidylglycerophosphate (PGP). Sixth, phosphatidylglycerophosphatase and protein-tyrosine phosphatase dephosphorylates PGP to form phosphatidylglycerol (PG). Last, cardiolipin synthase catalyzes the synthesis of cardiolipin by transferring a phosphatidyl group from a second CDP-diacylglycerol to PG. It requires a divalent metal cation cofactor.

## References
PMID 15057822, PMID 22673903